Pathway: Metabolic pathways - Pseudomonas aeruginosa B18 (part 6 of 10)
KEGG pathway sech01100
Organism: Pseudomonas aeruginosa B18 (Prokaryotes > Bacteria > other Gammaproteobacteria > Pseudomonas)
Genes are placed on KEGG's reference pathway by orthology. The organism may not use every step.

[C5 isoprenoid biosynthesis, non-mevalonate pathway (module M00096, partly present)]
(7) 1-Hydroxy-2-methyl-2-butenyl 4-diphosphate <=> Isopentenyl diphosphate. 1-Hydroxy-2-methyl-2-butenyl 4-diphosphate + 2 Reduced ferredoxin + 2 H+ <=> Isopentenyl diphosphate + 2 Oxidized ferredoxin + H2O (R05884, EC 1.17.7.4). Catalysed by 4-hydroxy-3-methylbut-2-en-1-yl diphosphate reductase: B18_13240.
(8) Isopentenyl diphosphate <=> Dimethylallyl diphosphate. Reaction R01123. No gene is listed for this step.

[Lysine degradation, bacteria, L-lysine => glutarate => succinate/acetyl-CoA (module M00957, partly present)]
(1) L-Lysine <=> 5-Aminopentanamide. Reaction R00449. No gene is listed for this step.
(2) 5-Aminopentanamide <=> 5-Aminopentanoate. Reaction R02273. No gene is listed for this step.
(3) 5-Aminopentanoate <=> 5-Oxopentanoate. 5-Aminopentanoate + 2-Oxoglutarate <=> 5-Oxopentanoate + L-Glutamate (R02274, EC 2.6.1.48). Catalysed by 5-aminovalerate/4-aminobutyrate aminotransferase: B18_06565.
(4) 5-Oxopentanoate <=> Glutarate. 5-Oxopentanoate + NAD+ + H2O <=> Glutarate + NADH + H+ (R02401, EC 1.2.1.20). Catalysed by succinate-semialdehyde dehydrogenase / glutarate-semialdehyde dehydrogenase: B18_06570.
(5) Glutarate + 2-Oxoglutarate <=> (S)-2-Hydroxyglutarate + Succinate. Reaction R12216. No gene is listed for this step.
(6) (S)-2-Hydroxyglutarate <=> 2-Oxoglutarate. Reaction R12217. No gene is listed for this step.
(7) From the product of step 4: Glutarate <=> Glutaryl-CoA. Glutarate + Succinyl-CoA <=> Glutaryl-CoA + Succinate (R13035, EC 2.8.3.-). Catalysed by glutaryl-CoA transferase: B18_05645.
(8) Glutaryl-CoA <=> Crotonoyl-CoA. Glutaryl-CoA + Electron-transferring flavoprotein <=> Crotonoyl-CoA + Reduced electron-transferring flavoprotein + CO2 (R02488, EC 1.3.8.6). Catalysed by glutaryl-CoA dehydrogenase: B18_05640.
(9) Crotonoyl-CoA <=> (S)-3-Hydroxybutanoyl-CoA. Reaction R03026 (B18_00940, B18_19930, B18_20510, B18_28045), as in step 26 of module M00087.
(10) (S)-3-Hydroxybutanoyl-CoA <=> Acetoacetyl-CoA. Reaction R01975 (B18_20510, B18_28045), as in step 27 of module M00087.
(11) Acetoacetyl-CoA <=> Acetyl-CoA. Reaction R00238 (B18_02665, B18_12020, B18_20505, B18_21905, B18_24850, B18_00325, B18_27665, B18_28040), as in step 28 of module M00087.

[Thiamine biosynthesis, prokaryotes, AIR (+ DXP/glycine) => TMP/TPP (module M00895, partly present)]
(1) Sulfur-carrier protein <=> Adenylyl-[sulfur-carrier protein]. Reaction R07459. No gene is listed for this step.
(2) Adenylyl-[sulfur-carrier protein] <=> Thiocarboxy-[sulfur-carrier protein]. [Enzyme]-S-sulfanylcysteine + Adenylyl-[sulfur-carrier protein] + Reduced acceptor <=> AMP + Thiocarboxy-[sulfur-carrier protein] + [Enzyme]-cysteine + Acceptor (R07461, EC 2.8.1.4). Catalysed by tRNA uracil 4-sulfurtransferase: B18_10255.
(3) New starting compound: Glycine <=> Iminoglycine. Glycine + Oxygen <=> Iminoglycine + Hydrogen peroxide (R07463, EC 1.4.3.19). Catalysed by glycine oxidase: B18_13285.
(4) 1-Deoxy-D-xylulose 5-phosphate + Iminoglycine + Thiocarboxy-[sulfur-carrier protein] <=> 2-[(2R,5Z)-2-Carboxy-4-methylthiazol-5(2H)-ylidene]ethyl phosphate. 1-Deoxy-D-xylulose 5-phosphate + Iminoglycine + Thiocarboxy-[sulfur-carrier protein] <=> 2-[(2R,5Z)-2-Carboxy-4-methylthiazol-5(2H)-ylidene]ethyl phosphate + Sulfur-carrier protein + 2 H2O (R10247, EC 2.8.1.10). Catalysed by thiazole synthase: B18_05965.
(5) 2-[(2R,5Z)-2-Carboxy-4-methylthiazol-5(2H)-ylidene]ethyl phosphate <=> 2-(2-Carboxy-4-methylthiazol-5-yl)ethyl phosphate. Reaction R09977. No gene is listed for this step.
(6) New starting compound: Aminoimidazole ribotide <=> 4-Amino-2-methyl-5-(phosphooxymethyl)pyrimidine. Aminoimidazole ribotide + S-Adenosyl-L-methionine <=> 4-Amino-2-methyl-5-(phosphooxymethyl)pyrimidine + 5'-Deoxyadenosine + L-Methionine + Formate + CO (R03472, EC 4.1.99.17). Catalysed by phosphomethylpyrimidine synthase: B18_10980.
(7) 4-Amino-2-methyl-5-(phosphooxymethyl)pyrimidine <=> 4-Amino-5-hydroxymethyl-2-methylpyrimidine diphosphate. ATP + 4-Amino-2-methyl-5-(phosphooxymethyl)pyrimidine <=> ADP + 4-Amino-5-hydroxymethyl-2-methylpyrimidine diphosphate (R04509, EC 2.7.4.7). Catalysed by hydroxymethylpyrimidine/phosphomethylpyrimidine kinase: B18_02920.
(8) 4-Amino-5-hydroxymethyl-2-methylpyrimidine diphosphate + 2-(2-Carboxy-4-methylthiazol-5-yl)ethyl phosphate <=> Thiamin monophosphate. 4-Amino-5-hydroxymethyl-2-methylpyrimidine diphosphate + 2-(2-Carboxy-4-methylthiazol-5-yl)ethyl phosphate <=> Thiamin monophosphate + Diphosphate + CO2 (R10712, EC 2.5.1.3). Catalysed by thiamine-phosphate pyrophosphorylase: B18_02925.
(9) Thiamin monophosphate <=> Thiamin diphosphate. ATP + Thiamin monophosphate <=> ADP + Thiamin diphosphate (R00617, EC 2.7.4.16). Catalysed by thiamine-monophosphate kinase: B18_03360.

[De novo pyrimidine biosynthesis, glutamine (+ PRPP) => UMP (module M00051, partly present)]
(1) L-Glutamine <=> Carbamoyl phosphate. 2 ATP + L-Glutamine + HCO3- + H2O <=> 2 ADP + Orthophosphate + L-Glutamate + Carbamoyl phosphate (R00575, EC 6.3.5.5). Catalysed by carbamoyl-phosphate synthase large subunit: B18_12170; carbamoyl-phosphate synthase small subunit: B18_12160.
(2) Carbamoyl phosphate <=> N-Carbamoyl-L-aspartate. Carbamoyl phosphate + L-Aspartate <=> Orthophosphate + N-Carbamoyl-L-aspartate (R01397, EC 2.1.3.2). Catalysed by aspartate carbamoyltransferase catalytic subunit: B18_05855.
(3) N-Carbamoyl-L-aspartate <=> (S)-Dihydroorotate. (S)-Dihydroorotate + H2O <=> N-Carbamoyl-L-aspartate (R01993, EC 3.5.2.3). Catalysed by dihydroorotase: B18_00600, B18_05860, B18_08055.
(4) (S)-Dihydroorotate <=> Orotate. (S)-Dihydroorotate + Quinone <=> Orotate + Hydroquinone (R01868, EC 1.3.5.2). Catalysed by dihydroorotate dehydrogenase: B18_28225.
(5) Orotate + 5-Phospho-alpha-D-ribose 1-diphosphate <=> Orotidine 5'-phosphate. Orotidine 5'-phosphate + Diphosphate <=> Orotate + 5-Phospho-alpha-D-ribose 1-diphosphate (R01870, EC 2.4.2.10). Catalysed by orotate phosphoribosyltransferase: B18_09140.
(6) Orotidine 5'-phosphate <=> UMP. Orotidine 5'-phosphate <=> UMP + CO2 (R00965, EC 4.1.1.23). Catalysed by orotidine-5'-phosphate decarboxylase: B18_27340.

[NAD biosynthesis, tryptophan => quinolinate => NAD (module M00912, partly present)]
(1) L-Tryptophan <=> L-Formylkynurenine. L-Tryptophan + Oxygen <=> L-Formylkynurenine (R00678, EC 1.13.11.11). Catalysed by tryptophan 2,3-dioxygenase: B18_24985.
(2) L-Formylkynurenine <=> L-Kynurenine. L-Formylkynurenine + H2O <=> Formate + L-Kynurenine (R01959, EC 3.5.1.9). Catalysed by arylformamidase: B18_22305.
(3) L-Kynurenine <=> 3-Hydroxy-L-kynurenine. Reaction R01960. No gene is listed for this step.
(4) 3-Hydroxy-L-kynurenine <=> 3-Hydroxyanthranilate. 3-Hydroxy-L-kynurenine + H2O <=> 3-Hydroxyanthranilate + L-Alanine (R02668, EC 3.7.1.3). Catalysed by kynureninase: B18_22300.
(5) 3-Hydroxyanthranilate <=> 2-Amino-3-carboxymuconate semialdehyde. Reaction R02665. No gene is listed for this step.
(6) 2-Amino-3-carboxymuconate semialdehyde <=> Quinolinate. Quinolinate + H2O <=> 2-Amino-3-carboxymuconate semialdehyde (R04293). Non-enzymatic.
(7) Quinolinate <=> Nicotinate D-ribonucleotide. Reaction R03348 (B18_13525), as in step 3 of module M00115.
(8) Nicotinate D-ribonucleotide <=> Deamino-NAD+. Reaction R03005 (B18_03065), as in step 4 of module M00115.
(9) Deamino-NAD+ <=> NAD+. Reaction R00189 (B18_11260), as in step 5 of module M00115.

[Formaldehyde assimilation, serine pathway (module M00346, partly present)]
(1) Glycine <=> L-Serine. Reaction R00945 (B18_08690, B18_13005, B18_24305), as in step 4 of module M00975.
(2) L-Serine <=> Hydroxypyruvate. Reaction R00588. No gene is listed for this step.
(3) Hydroxypyruvate <=> D-Glycerate. D-Glycerate + NAD+ <=> Hydroxypyruvate + NADH + H+ (R01388, EC 1.1.1.29, 1.1.1.81). Catalysed by glycerate dehydrogenase: B18_12880; glyoxylate/hydroxypyruvate/2-ketogluconate reductase: B18_02520.
(4) D-Glycerate <=> 2-Phospho-D-glycerate. D-Glycerate + ATP <=> 2-Phospho-D-glycerate + ADP (R08572, EC 2.7.1.165). Catalysed by glycerate 2-kinase: B18_16905; glycerate 2-kinase: B18_19270.
(5) 2-Phospho-D-glycerate <=> Phosphoenolpyruvate. Reaction R00658 (B18_01160), as in step 2 of module M00003.
(6) Phosphoenolpyruvate <=> Oxaloacetate. Reaction R00345 (B18_01420), as in step 3 of module M00173.
(7) Oxaloacetate <=> (S)-Malate. Reaction R00342. No gene is listed for this step.
(8) (S)-Malate <=> L-Malyl-CoA. Reaction R01256. No gene is listed for this step.
(9) L-Malyl-CoA <=> Glyoxylate. Reaction R00473. No gene is listed for this step.
(10) Glyoxylate <=> Glycine. Reaction R00588. No gene is listed for this step.

[Glyoxylate cycle (module M00012, partly present)]
(1) Acetyl-CoA + Oxaloacetate <=> Citrate. Reaction R00351 (B18_19685, B18_15580), as in step 1 of module M00009.
(2) Citrate <=> cis-Aconitate. Reaction R01325 (B18_19590, B18_20760), as in step 2 of module M00009.
(3) cis-Aconitate <=> Isocitrate. Reaction R01900 (B18_19590, B18_20760), as in step 2 of module M00009.
(4) Isocitrate <=> Glyoxylate. Isocitrate <=> Succinate + Glyoxylate (R00479, EC 4.1.3.1). Catalysed by isocitrate/methylisocitrate lyase: B18_25610.
(5) Acetyl-CoA + Glyoxylate <=> (S)-Malate. (S)-Malate + CoA <=> Acetyl-CoA + H2O + Glyoxylate (R00472, EC 2.3.3.9). Catalysed by malate synthase: B18_05455.
(6) (S)-Malate <=> Oxaloacetate. Reaction R00342. No gene is listed for this step.

[Purine degradation, xanthine => urea (module M00546, partly present)]
(1) Xanthine <=> Urate. Reaction R02103 (B18_21570, B18_21565, B18_19395, B18_19390, B18_21560), as in step 7 of module M00958.
(2) Urate <=> 5-Hydroxyisourate. Reaction R02106 or R09514. No gene is listed for this step.
(3) 5-Hydroxyisourate <=> 5-Hydroxy-2-oxo-4-ureido-2,5-dihydro-1H-imidazole-5-carboxylate. 5-Hydroxyisourate + H2O <=> 5-Hydroxy-2-oxo-4-ureido-2,5-dihydro-1H-imidazole-5-carboxylate (R06601, EC 3.5.2.17). Catalysed by 5-hydroxyisourate hydrolase: B18_19365.
(4) 5-Hydroxy-2-oxo-4-ureido-2,5-dihydro-1H-imidazole-5-carboxylate <=> (S)-Allantoin. 5-Hydroxy-2-oxo-4-ureido-2,5-dihydro-1H-imidazole-5-carboxylate <=> (S)-Allantoin + CO2 (R06604, EC 4.1.1.97). Catalysed by 2-oxo-4-hydroxy-4-carboxy-5-ureidoimidazoline decarboxylase: B18_19355.
(5) (S)-Allantoin <=> Allantoate. (S)-Allantoin + H2O <=> Allantoate (R02425, EC 3.5.2.5). Catalysed by allantoinase: B18_19360.
(6) Allantoate <=> Urea. Allantoate + H2O <=> (S)-Ureidoglycolate + Urea (R02422, EC 3.5.3.4). Catalysed by allantoicase: B18_19350.

[Trehalose biosynthesis, D-glucose-1P => trehalose (module M00565, partly present)]
(1) D-Glucose 1-phosphate <=> ADP-glucose. Reaction R00948. No gene is listed for this step.
(2) ADP-glucose <=> Amylose. ADP-glucose + Amylose <=> ADP + Amylose (R02421, EC 2.4.1.21). Catalysed by starch synthase: B18_22755.
(3) Amylose <=> Starch (R02110, EC 2.4.1.18). Catalysed by 1,4-alpha-glucan branching enzyme: B18_22695.
(4) Starch <=> Maltodextrin. Starch + n H2O <=> (n+1) Maltodextrin (R11261, EC 3.2.1.68). Catalysed by isoamylase: B18_22730.
(5) Maltodextrin <=> 1-alpha-D-[(1->4)-alpha-D-Glucosyl](n-1)-alpha-D-glucopyranoside (R01824, EC 5.4.99.15). Catalysed by (1->4)-alpha-D-glucan 1-alpha-D-glucosylmutase: B18_22740.
(6) 1-alpha-D-[(1->4)-alpha-D-Glucosyl](n-1)-alpha-D-glucopyranoside <=> alpha,alpha-Trehalose. 1-alpha-D-[(1->4)-alpha-D-Glucosyl](n-1)-alpha-D-glucopyranoside + H2O <=> alpha,alpha-Trehalose + Maltodextrin (R11256, EC 3.2.1.141). Catalysed by maltooligosyltrehalose trehalohydrolase: B18_22750.

[C10-C20 isoprenoid biosynthesis, bacteria (module M00364, partly present)]
(1) Dimethylallyl diphosphate + Isopentenyl diphosphate <=> Geranyl diphosphate. Dimethylallyl diphosphate + Isopentenyl diphosphate <=> Diphosphate + Geranyl diphosphate (R01658, EC 2.5.1.1). Catalysed by geranylgeranyl diphosphate synthase, type II: B18_03320.
(2) Geranyl diphosphate + Isopentenyl diphosphate <=> trans,trans-Farnesyl diphosphate. Geranyl diphosphate + Isopentenyl diphosphate <=> Diphosphate + trans,trans-Farnesyl diphosphate (R02003, EC 2.5.1.10). Catalysed by geranylgeranyl diphosphate synthase, type II: B18_03320.
(3) trans,trans-Farnesyl diphosphate + Isopentenyl diphosphate <=> Geranylgeranyl diphosphate. trans,trans-Farnesyl diphosphate + Isopentenyl diphosphate <=> Diphosphate + Geranylgeranyl diphosphate (R02061, EC 2.5.1.29). Catalysed by geranylgeranyl diphosphate synthase, type II: B18_03320.

[C1-unit interconversion, prokaryotes (module M00140, partly present)]
(1) Tetrahydrofolate <=> 5,10-Methylenetetrahydrofolate. Reaction R00945 (B18_08690, B18_13005, B18_24305), as in step 4 of module M00975.
(2) 5,10-Methylenetetrahydrofolate <=> 5,10-Methenyltetrahydrofolate. 5,10-Methylenetetrahydrofolate + NADP+ <=> 5,10-Methenyltetrahydrofolate + NADPH (R01220, EC 1.5.1.5). Catalysed by methylenetetrahydrofolate dehydrogenase (NADP+) / methenyltetrahydrofolate cyclohydrolase: B18_20805.
(3) 5,10-Methenyltetrahydrofolate <=> 10-Formyltetrahydrofolate. 5,10-Methenyltetrahydrofolate + H2O <=> 10-Formyltetrahydrofolate + H+ (R01655, EC 3.5.4.9). Catalysed by methylenetetrahydrofolate dehydrogenase (NADP+) / methenyltetrahydrofolate cyclohydrolase: B18_20805.
(4) 10-Formyltetrahydrofolate <=> Tetrahydrofolate. Reaction R00943. No gene is listed for this step.

[Isoleucine biosynthesis, pyruvate => 2-oxobutanoate (module M00535, partly present)]
(1) Pyruvate <=> (R)-2-Methylmalate. Reaction R07399. No gene is listed for this step.
(2) (R)-2-Methylmalate <=> 2-Methylmaleate. (R)-2-Methylmalate <=> 2-Methylmaleate + H2O (R03896, EC 4.2.1.35). Catalysed by 3-isopropylmalate/(R)-2-methylmalate dehydratase large subunit: B18_28595; 3-isopropylmalate/(R)-2-methylmalate dehydratase small subunit: B18_28590.
(3) 2-Methylmaleate <=> D-erythro-3-Methylmalate. 2-Methylmaleate + H2O <=> D-erythro-3-Methylmalate (R03898, EC 4.2.1.35). Catalysed by 3-isopropylmalate/(R)-2-methylmalate dehydratase large subunit: B18_28595; 3-isopropylmalate/(R)-2-methylmalate dehydratase small subunit: B18_28590.
(4) D-erythro-3-Methylmalate <=> 2-Oxobutanoate. 2-Oxobutanoate + CO2 + NADH + H+ <=> D-erythro-3-Methylmalate + NAD+ (R00994, EC 1.1.1.85). Catalysed by 3-isopropylmalate dehydrogenase: B18_28580.

[Thiamine salvage pathway, HMP/HET => TMP (module M00899, partly present)]
(1) 5-(2-Hydroxyethyl)-4-methylthiazole <=> 4-Methyl-5-(2-phosphooxyethyl)thiazole. Reaction R04448. No gene is listed for this step.
(2) New starting compound: 4-Amino-5-hydroxymethyl-2-methylpyrimidine <=> 4-Amino-2-methyl-5-(phosphooxymethyl)pyrimidine. ATP + 4-Amino-5-hydroxymethyl-2-methylpyrimidine <=> ADP + 4-Amino-2-methyl-5-(phosphooxymethyl)pyrimidine (R03471, EC 2.7.1.49). Catalysed by hydroxymethylpyrimidine/phosphomethylpyrimidine kinase: B18_02920.
(3) 4-Amino-2-methyl-5-(phosphooxymethyl)pyrimidine <=> 4-Amino-5-hydroxymethyl-2-methylpyrimidine diphosphate. Reaction R04509 (B18_02920), as in step 7 of module M00895.
(4) 4-Amino-5-hydroxymethyl-2-methylpyrimidine diphosphate + 4-Methyl-5-(2-phosphooxyethyl)thiazole <=> Thiamin monophosphate. 4-Amino-5-hydroxymethyl-2-methylpyrimidine diphosphate + 4-Methyl-5-(2-phosphooxyethyl)thiazole <=> Diphosphate + Thiamin monophosphate (R03223, EC 2.5.1.3). Catalysed by thiamine-phosphate pyrophosphorylase: B18_02925.

[Acylglycerol degradation (module M00098, partly present)]
(1) Triacylglycerol <=> 1,2-Diacyl-sn-glycerol. Triacylglycerol + H2O <=> 1,2-Diacyl-sn-glycerol + Fatty acid (R02250, EC 3.1.1.3). Catalysed by triacylglycerol lipase: B18_11810, B18_27265.
(2) 1,2-Diacyl-sn-glycerol <=> 1-Acylglycerol. 1,2-Diacyl-sn-glycerol + H2O <=> 1-Acylglycerol + Fatty acid (R02687, EC 3.1.1.3). Catalysed by triacylglycerol lipase: B18_11810, B18_27265.
(3) 1-Acylglycerol <=> Glycerol. Reaction R01351. No gene is listed for this step.

[Glycogen degradation, glycogen => glucose-6P (module M00855, partly present)]
(1) Starch <=> D-Glucose 1-phosphate. Starch + Orthophosphate <=> Amylose + D-Glucose 1-phosphate (R02111, EC 2.4.1.1). Catalysed by glycogen phosphorylase: B18_22640; 4-alpha-glucanotransferase: B18_22745.
(2) D-Glucose 1-phosphate <=> D-Glucose 6-phosphate (R08639, EC 5.4.2.2). Catalysed by phosphomannomutase / phosphoglucomutase: B18_09185.

[Staphylopine biosynthesis, L-histidine => staphylopine (module M00949, partly present)]
(1) L-Histidine <=> D-Histidine. Reaction R12313. No gene is listed for this step.
(2) D-Histidine <=> (2S)-2-Amino-4-{[(1R)-1-carboxy-2-(1H-imidazol-4-yl)ethyl]amino}butanoate. S-Adenosyl-L-methionine + D-Histidine <=> (2S)-2-Amino-4-{[(1R)-1-carboxy-2-(1H-imidazol-4-yl)ethyl]amino}butanoate + 5'-Methylthioadenosine (R12341, EC 2.5.1.152). Catalysed by histidine 2-aminobutanoyltransferase: B18_11685.
(3) (2S)-2-Amino-4-{[(1R)-1-carboxy-2-(1H-imidazol-4-yl)ethyl]amino}butanoate <=> Staphylopine. Staphylopine + NADP+ + H2O <=> (2S)-2-Amino-4-{[(1R)-1-carboxy-2-(1H-imidazol-4-yl)ethyl]amino}butanoate + Pyruvate + NADPH + H+ (R12237, EC 1.5.1.52). Catalysed by staphylopine/pseudopaline/yersinopine dehydrogenase: B18_11690.

[GDP-DDmanHep biosynthesis, sedoheptulose-7P => GDP-DDmanHep (module M01028, partly present)]
(1) Sedoheptulose 7-phosphate <=> D-glycero-alpha-D-manno-Heptose 7-phosphate (R09769, EC 5.3.1.28). Catalysed by D-sedoheptulose 7-phosphate isomerase: B18_14225.
(2) D-glycero-alpha-D-manno-Heptose 7-phosphate <=> D-glycero-alpha-D-manno-Heptose 1,7-bisphosphate. Reaction R09770. No gene is listed for this step.
(3) D-glycero-alpha-D-manno-Heptose 1,7-bisphosphate <=> D-glycero-alpha-D-manno-Heptose 1-phosphate. D-glycero-alpha-D-manno-Heptose 1,7-bisphosphate + H2O <=> D-glycero-alpha-D-manno-Heptose 1-phosphate + Orthophosphate (R09771, EC 3.1.3.83). Catalysed by D-glycero-D-manno-heptose 1,7-bisphosphate phosphatase: B18_07880.
(4) D-glycero-alpha-D-manno-Heptose 1-phosphate <=> GDP-D-glycero-alpha-D-manno-heptose. Reaction R09772. No gene is listed for this step.

[Dimethylsulfoniopropionate (DMSP) degradation, demethylation pathway, DMSP => methanethiol (module M00990, partly present)]
(1) S,S-Dimethyl-beta-propiothetin <=> 3-(Methylthio)propanoate. Reaction R10333. No gene is listed for this step.
(2) 3-(Methylthio)propanoate <=> 3-(Methylthio)propanoyl-CoA. ATP + 3-(Methylthio)propanoate + CoA <=> AMP + Diphosphate + 3-(Methylthio)propanoyl-CoA (R10820, EC 6.2.1.44). Catalysed by 3-(methylthio)propionyl---CoA ligase: B18_04135, B18_23045.
(3) 3-(Methylthio)propanoyl-CoA <=> 3-(Methylthio)acryloyl-CoA. 3-(Methylthio)propanoyl-CoA + Acceptor <=> 3-(Methylthio)acryloyl-CoA + Reduced acceptor (R11130, EC 1.3.99.41). Catalysed by 3-(methylsulfanyl)propanoyl-CoA dehydrogenase: B18_04140, B18_05330, B18_05335, B18_05340, B18_09870, B18_18160.
(4) 3-(Methylthio)acryloyl-CoA <=> Methanethiol + Acetaldehyde. Reaction R10936. No gene is listed for this step.

[Further reactions]
  (25R)-3alpha,7alpha,12alpha-Trihydroxy-5beta-cholestan-26-oyl-CoA <=> (25S)-3alpha,7alpha,12alpha-Trihydroxy-5beta-cholestan-26-oyl-CoA (R08734, EC 5.1.99.4). Catalysed by alpha-methylacyl-CoA racemase: B18_17620.
  (25R)-3alpha,7alpha-Dihydroxy-5beta-cholestanoyl-CoA <=> (25S)-3alpha,7alpha-Dihydroxy-5beta-cholestanoyl-CoA (R08739, EC 5.1.99.4). Catalysed by alpha-methylacyl-CoA racemase: B18_17620.
  3-Hydroxypropionyl-CoA <=> Propenoyl-CoA. 3-Hydroxypropionyl-CoA <=> Propenoyl-CoA + H2O (R03045, EC 4.2.1.17). Catalysed by enoyl-CoA hydratase: B18_00940, B18_19930; 3-hydroxyacyl-CoA dehydrogenase / enoyl-CoA hydratase / 3-hydroxybutyryl-CoA epimerase: B18_20510; 3-hydroxyacyl-CoA dehydrogenase / enoyl-CoA hydratase / 3-hydroxybutyryl-CoA epimerase / enoyl-CoA isomerase: B18_28045.
  Propenoyl-CoA <=> Propanoyl-CoA. Propanoyl-CoA + NADP+ <=> Propenoyl-CoA + NADPH + H+ (R00919, EC 1.3.1.-). Catalysed by acrylyl-CoA reductase (NADPH): B18_21030.
  (3S)-Citramalyl-CoA <=> Acetyl-CoA + Pyruvate (R00237, EC 4.1.3.25). Catalysed by (S)-citramalyl-CoA lyase: B18_16065.
  3-Oxo-OPC8-CoA <=> OPC6-CoA. OPC6-CoA + Acetyl-CoA <=> CoA + 3-Oxo-OPC8-CoA (R07891, EC 2.3.1.16). Catalysed by acetyl-CoA acyltransferase: B18_00325, B18_27665, B18_28040.
  3-Oxo-OPC6-CoA <=> OPC4-CoA. OPC4-CoA + Acetyl-CoA <=> CoA + 3-Oxo-OPC6-CoA (R07895, EC 2.3.1.16). Catalysed by acetyl-CoA acyltransferase: B18_00325, B18_27665, B18_28040.
  3-Oxo-OPC4-CoA <=> (+)-7-Isojasmonic acid CoA. (+)-7-Isojasmonic acid CoA + Acetyl-CoA <=> CoA + 3-Oxo-OPC4-CoA (R07899, EC 2.3.1.16). Catalysed by acetyl-CoA acyltransferase: B18_00325, B18_27665, B18_28040.
  (R)-3-Hydroxybutanoyl-CoA <=> Crotonoyl-CoA. (R)-3-Hydroxybutanoyl-CoA <=> Crotonoyl-CoA + H2O (R03027, EC 4.2.1.55). Catalysed by 3-hydroxybutyryl-CoA dehydratase: B18_29500.
  2-Oxoglutarate <=> L-Glutamate. L-Glutamate + NADP+ + H2O <=> 2-Oxoglutarate + Ammonia + NADPH + H+ (R00248, EC 1.4.1.13, 1.4.1.4). Catalysed by glutamate dehydrogenase (NADP+): B18_13080; glutamate synthase (NADPH) large chain: B18_10660; glutamate synthase (NADPH) small chain: B18_10665.
  D-Erythrose 4-phosphate + Glycerone phosphate <=> Sedoheptulose 1,7-bisphosphate. Sedoheptulose 1,7-bisphosphate <=> Glycerone phosphate + D-Erythrose 4-phosphate (R01829, EC 4.1.2.13). Catalysed by fructose-bisphosphate aldolase, class II: B18_05090.
  trans-Anhydromevalonate 5-phosphate <=> Isopentenyl phosphate. trans-Anhydromevalonate 5-phosphate <=> Isopentenyl phosphate + CO2 (R12895, EC 4.1.1.126). Catalysed by flavin prenyltransferase: B18_03130.
  Phosphoenolpyruvate <=> Pyruvate. ATP + Pyruvate <=> ADP + Phosphoenolpyruvate (R00200, EC 2.7.1.40). Catalysed by pyruvate kinase: B18_14715, B18_19265.
  Chorismate <=> Isochorismate (R01717, EC 5.4.4.2). Catalysed by salicylate biosynthesis isochorismate synthase: B18_04300.
  1,4-Dihydroxy-2-naphthoyl-CoA <=> 1,4-Dihydroxy-2-naphthoate. 1,4-Dihydroxy-2-naphthoyl-CoA + H2O <=> 1,4-Dihydroxy-2-naphthoate + CoA (R07262, EC 3.1.2.28). Catalysed by 1,4-dihydroxy-2-naphthoyl-CoA hydrolase: B18_19875.
  Delta1-Piperideine-2-carboxylate <=> L-Pipecolate. L-Pipecolate + NADP+ <=> Delta1-Piperideine-2-carboxylate + NADPH + H+ (R02203, EC 1.5.1.21). Catalysed by delta1-piperideine-2-carboxylate reductase: B18_17995.
  L-Pipecolate <=> (S)-2,3,4,5-Tetrahydropyridine-2-carboxylate. (S)-2,3,4,5-Tetrahydropyridine-2-carboxylate <=> L-Pipecolate (R08414). Catalysed by L-pipecolate oxidase: B18_16785.
  L-2-Aminoadipate 6-semialdehyde <=> L-2-Aminoadipate (R13037). Catalysed by L-aminoadipate-semialdehyde dehydrogenase: B18_16780.
  L-2-Aminoadipate <=> 2-Oxoadipate. L-2-Aminoadipate + 2-Oxoglutarate <=> 2-Oxoadipate + L-Glutamate (R01939, EC 2.6.1.39). Catalysed by 2-aminoadipate transaminase: B18_20060.
  2-Phosphoglycolate <=> Glycolate. 2-Phosphoglycolate + H2O <=> Glycolate + Orthophosphate (R01334, EC 3.1.3.18). Catalysed by phosphoglycolate phosphatase: B18_04815, B18_07560, B18_27840.
  Glycolate + Oxygen <=> Glyoxylate + Hydrogen peroxide (R00475, EC 1.1.3.15). Catalysed by glycolate dehydrogenase FAD-linked subunit: B18_09020; glycolate dehydrogenase FAD-binding subunit: B18_09025; glycolate dehydrogenase iron-sulfur subunit: B18_09030.
  Glyoxylate + L-Glutamate <=> 2-Oxoglutarate + Glycine. Glycine + 2-Oxoglutarate <=> Glyoxylate + L-Glutamate (R00372, EC 2.6.1.-). Catalysed by 2-aminoadipate transaminase: B18_20060.
  Glyoxylate <=> Glycine. L-Alanine + Glyoxylate <=> Pyruvate + Glycine (R00369, EC 2.6.1.-). Catalysed by 2-aminoadipate transaminase: B18_20060.
  Hydroxypyruvate <=> D-Glycerate. D-Glycerate + NADP+ <=> Hydroxypyruvate + NADPH + H+ (R01392, EC 1.1.1.79, 1.1.1.81). Catalysed by glyoxylate/hydroxypyruvate/2-ketogluconate reductase: B18_02520.
  Uridine <=> alpha-D-Ribose 1-phosphate. Uridine + Orthophosphate <=> Uracil + alpha-D-Ribose 1-phosphate (R01876, EC 2.4.2.2). Catalysed by purine/pyrimidine-nucleoside phosphorylase: B18_19650.
  D-Ribulose 1-phosphate <=> Glycerone phosphate. D-Ribulose 1-phosphate <=> Glycerone phosphate + Glycolaldehyde (R12696, EC 4.1.2.17). Catalysed by L-fuculose-phosphate aldolase: B18_06790.
  Demethylmenaquinol <=> Menaquinol. Demethylmenaquinol + S-Adenosyl-L-methionine <=> Menaquinol + S-Adenosyl-L-homocysteine (R09736, EC 2.1.1.163). Catalysed by demethylmenaquinone methyltransferase / 2-methoxy-6-polyprenyl-1,4-benzoquinol methylase: B18_10525.
  D-Xylulose <=> D-Xylulose 5-phosphate. ATP + D-Xylulose <=> ADP + D-Xylulose 5-phosphate (R01639, EC 2.7.1.17). Catalysed by xylulokinase: B18_23790.
  2-(1,2-Epoxy-1,2-dihydrophenyl)acetyl-CoA <=> 2-Oxepin-2(3H)-ylideneacetyl-CoA (R09837, EC 5.3.3.18). Catalysed by 2-(1,2-epoxy-1,2-dihydrophenyl)acetyl-CoA isomerase: B18_10945.
  3-Oxo-5,6-dehydrosuberyl-CoA <=> 5-Carboxy-2-pentenoyl-CoA. 3-Oxo-5,6-dehydrosuberyl-CoA + CoA <=> 5-Carboxy-2-pentenoyl-CoA + Acetyl-CoA (R09839, EC 2.3.1.223). Catalysed by 2-(1,2-epoxy-1,2-dihydrophenyl)acetyl-CoA isomerase: B18_10945.
  5-Carboxy-2-pentenoyl-CoA <=> (3S)-3-Hydroxyadipyl-CoA. 5-Carboxy-2-pentenoyl-CoA + H2O <=> (3S)-3-Hydroxyadipyl-CoA (R06942, EC 4.2.1.17). Catalysed by enoyl-CoA hydratase: B18_00940, B18_19930; 3-hydroxyacyl-CoA dehydrogenase / enoyl-CoA hydratase / 3-hydroxybutyryl-CoA epimerase: B18_20510; 3-hydroxyacyl-CoA dehydrogenase / enoyl-CoA hydratase / 3-hydroxybutyryl-CoA epimerase / enoyl-CoA isomerase: B18_28045.
  (3S)-3-Hydroxyadipyl-CoA <=> 3-Oxoadipyl-CoA. (3S)-3-Hydroxyadipyl-CoA + NAD+ <=> 3-Oxoadipyl-CoA + NADH + H+ (R06941, EC 1.1.1.157, 1.1.1.35). Catalysed by 3-hydroxybutyryl-CoA dehydrogenase: B18_00935, B18_19925; 3-hydroxyacyl-CoA dehydrogenase / enoyl-CoA hydratase / 3-hydroxybutyryl-CoA epimerase: B18_20510; 3-hydroxyacyl-CoA dehydrogenase / enoyl-CoA hydratase / 3-hydroxybutyryl-CoA epimerase / enoyl-CoA isomerase: B18_28045.
  3-Oxoadipyl-CoA <=> Succinyl-CoA. Succinyl-CoA + Acetyl-CoA <=> CoA + 3-Oxoadipyl-CoA (R00829, EC 2.3.1.16). Catalysed by acetyl-CoA acyltransferase: B18_00325, B18_27665, B18_28040.
  3,4-Dihydroxy-L-phenylalanine <=> 4,5-seco-Dopa. 3,4-Dihydroxy-L-phenylalanine + Oxygen <=> 4,5-seco-Dopa (R08836, EC 1.13.11.-). Catalysed by 4,5-DOPA dioxygenase extradiol: B18_27150.
  Coproporphyrin III <=> Fe-coproporphyrin III. Fe-coproporphyrin III + 2 H+ <=> Coproporphyrin III + Fe2+ (R11329, EC 4.99.1.9). Catalysed by protoporphyrin/coproporphyrin ferrochelatase: B18_12725.
  Oxaloacetate <=> L-Aspartate. L-Aspartate + 2-Oxoglutarate <=> Oxaloacetate + L-Glutamate (R00355, EC 2.6.1.1). Catalysed by aspartate aminotransferase: B18_16000.
  Pyruvate <=> L-Alanine. L-Alanine + 2-Oxoglutarate <=> Pyruvate + L-Glutamate (R00258, EC 2.6.1.2). Catalysed by alanine-synthesizing transaminase: B18_27095.
  N-Acetyl-L-citrulline <=> L-Citrulline. N-Acetyl-L-citrulline + H2O <=> Acetate + L-Citrulline (R09107, EC 3.5.1.16). Catalysed by acetylornithine deacetylase: B18_08820, B18_09775.
  Anthranilate <=> Anthraniloyl-CoA. ATP + Anthranilate + CoA <=> AMP + Diphosphate + Anthraniloyl-CoA (R00982, EC 6.2.1.32). Catalysed by anthranilate-CoA ligase: B18_16610.
  Indoleglycerol phosphate <=> Indole. Indoleglycerol phosphate <=> Indole + D-Glyceraldehyde 3-phosphate (R02340, EC 4.2.1.20). Catalysed by tryptophan synthase alpha chain: B18_07730; tryptophan synthase beta chain: B18_07725.
  Acetate <=> Acetyl-CoA. ATP + Acetate + CoA <=> AMP + Diphosphate + Acetyl-CoA (R00235, EC 6.2.1.1). Catalysed by acetyl-CoA synthetase: B18_12290, B18_16085, B18_24860.
  5,10-Methylenetetrahydrofolate <=> 5-Methyltetrahydrofolate. 5-Methyltetrahydrofolate + NAD+ <=> 5,10-Methylenetetrahydrofolate + NADH + H+ (R07168, EC 1.5.1.54). Catalysed by methylenetetrahydrofolate reductase (NADH): B18_05715.
  L-4-Hydroxyphenylglycine + L-Arginine + L-Serine <=> Nocardicin G. 5 ATP + 3 L-4-Hydroxyphenylglycine + L-Arginine + L-Serine + H2O <=> 5 AMP + 5 Diphosphate + Nocardicin G + L-4-Hydroxyphenylglycyl-L-arginine (R10880). Catalysed by MbtH protein: B18_24140.
  D-Glyceraldehyde 3-phosphate <=> 3-Phospho-D-glycerate. D-Glyceraldehyde 3-phosphate + NADP+ + H2O <=> 3-Phospho-D-glycerate + NADPH + H+ (R01058, EC 1.2.1.9). Catalysed by glyceraldehyde-3-phosphate dehydrogenase (NADP+): B18_23690.
  5-Aminopentanal <=> 5-Aminopentanoate. 5-Aminopentanal + NAD+ + H2O <=> 5-Aminopentanoate + NADH + H+ (R12215, EC 1.2.1.19). Catalysed by aminobutyraldehyde dehydrogenase: B18_23075.
  Thiamin monophosphate <=> Thiamine. Thiamin monophosphate + H2O <=> Thiamine + Orthophosphate (R02135, EC 3.1.3.1, 3.1.3.100). Catalysed by alkaline phosphatase: B18_29470; ribosome biogenesis GTPase / thiamine phosphate phosphatase: B18_11085.
  2-trans,6-trans-Farnesal <=> Farnesoic acid. 2-trans,6-trans-Farnesal + NAD+ + H2O <=> Farnesoic acid + NADH + H+ (R08146, EC 1.2.1.3). Catalysed by aldehyde dehydrogenase (NAD+): B18_11365.
  Nicotinate <=> 6-Hydroxynicotinate. Nicotinate + H2O + 2 Ferricytochrome <=> 6-Hydroxynicotinate + 2 Ferrocytochrome + 2 H+ (R09473, EC 1.17.2.1). Catalysed by nicotinate dehydrogenase subunit A: B18_19795; nicotinate dehydrogenase subunit B: B18_19790.
  L-Threonine <=> 2-Oxobutanoate. L-Threonine <=> 2-Oxobutanoate + Ammonia (R00996, EC 4.3.1.19). Catalysed by threonine dehydratase: B18_06225, B18_15900, B18_18370.
  7,8-Dihydroneopterin 3'-triphosphate <=> 6-Pyruvoyltetrahydropterin. 7,8-Dihydroneopterin 3'-triphosphate <=> 6-Pyruvoyltetrahydropterin + Triphosphate (R04286, EC 4.2.3.12). Catalysed by 6-pyruvoyltetrahydropterin/6-carboxytetrahydropterin synthase: B18_25780.
  Ammonia <=> L-Glutamine. ATP + L-Glutamate + Ammonia <=> ADP + Orthophosphate + L-Glutamine (R00253, EC 6.3.1.2). Catalysed by glutamine synthetase: B18_06405, B18_06415, B18_08150, B18_08220, B18_10250, B18_19610, B18_22100, B18_29785.
  L-Aspartate 4-semialdehyde <=> L-2,4-Diaminobutanoate. L-Glutamate + L-Aspartate 4-semialdehyde <=> 2-Oxoglutarate + L-2,4-Diaminobutanoate (R06977, EC 2.6.1.76). Catalysed by diaminobutyrate-2-oxoglutarate transaminase: B18_23070, B18_24145.
  Propanoyl-CoA <=> Propenoyl-CoA. Electron-transferring flavoprotein + Propanoyl-CoA <=> Reduced electron-transferring flavoprotein + Propenoyl-CoA (R04432, EC 1.3.8.1). Catalysed by butyryl-CoA dehydrogenase: B18_24845.
